121114_Recon2betaRecon (opencobra/cobratoolbox): Vitamin B12 metabolism
Organism: Homo sapiens
3 reactions and 1 gene.

1. NADH:cob(III)alamine oxidoreductase, EC 1.16.1.3
   H+ + NADH + 2 Aquacob(III)alamin -> 2 H2O + NAD+ + 2 Cob(II)alamin  (cytosol)
   Evidence: PMID 14633777

2. RE2493, EC 2.1.1.13
   S-Adenosyl-L-methionine + Cob(II)alamin -> 4 H+ + S-Adenosyl-L-homocysteine + Methylcobalamin  (cytosol)
   Evidence: PMID 10377254

3. cob(I)alamin adenosyltransferase, mitochondrial, EC 2.5.1.17
   H+ + ATP(4-) + Cob(I)alamin <-> adenosylcobalamin + triphosphate(5-)  (mitochondrion)
   Genes: MMAA
   Evidence: PMID 12438653, 14633777, 6313022
   Note: JLR (EC 2.5.1.17) IT